blankName (saracardoso/Metabolic_Models): Transport reactions (part 11 of 22)
Organism: Homo sapiens
4034 reactions and 586 genes.

1609. MAR04882
   uracil [cytosol] <=> uracil [extracellular]
   Genes: SLC29A2
   Evidence: PMID 12838422, 168203, 3728675, 8438778, 12006583, 14747464, 16595656, 17187757, 17279066, 6778226, 7479738, 7419607, 1260500

1610. MAR04885
   H2O [cytosol] <=> H2O [extracellular]
   Genes: AQP6 or SLC5A1 or AQP8 or AQP10 or AQP5 or AQP7 or AQP3 or AQP2 or AQP4 or AQP1 or AQP7B
   Evidence: PMID 3888072, 4684694

1611. MAR04896
   O2 [cytosol] => O2 [extracellular] Closed in the default model.

1612. MAR04910
   3 Na+ [extracellular] + Pi [extracellular] => 3 Na+ [cytosol] + Pi [cytosol]
   Genes: SLC17A2 or SLC17A3 or SLC17A1 or SLC34A1 or SLC17A4 or SLC34A2
   Evidence: PMID 12750889, 12759754, 12806205, 12811560 Closed in the default model.

1613. MAR04911
   3 Na+ [extracellular] + 2 Pi [extracellular] => 3 Na+ [cytosol] + 2 Pi [cytosol]
   Genes: SLC20A1 or SLC20A2 Closed in the default model.

1614. MAR04912
   2 Na+ [extracellular] + Pi [extracellular] => 2 Na+ [cytosol] + Pi [cytosol]
   Genes: SLC20A1 or SLC20A2 or SLC34A3 Closed in the default model.

1615. MAR04919
   CO2 [cytosol] <=> CO2 [extracellular]
   Evidence: PMID 3888072, 911815

1616. MAR04938
   3 Na+ [extracellular] + succinate [extracellular] => 3 Na+ [cytosol] + succinate [cytosol]
   Genes: SLC13A3
   Evidence: PMID 12739168, 12915942

1617. MAR04939
   2 Na+ [extracellular] + succinate [extracellular] => 2 Na+ [cytosol] + succinate [cytosol]
   Genes: SLC13A2 Closed in the default model.

1618. MAR04947
   UTP [cytosol] <=> UTP [extracellular]
   Evidence: PMID 179827, 9305892

1619. MAR04948
   acetaldehyde [cytosol] <=> acetaldehyde [extracellular]

1620. MAR04949
   urea [cytosol] <=> urea [extracellular]
   Genes: AQP9 or SLC14A2 or SLC14A1
   Evidence: PMID 10505683, 10747366, 11546670, 12571750, 12856182, 8514890, 9124577

1621. MAR04969
   nicotinamide [cytosol] <=> nicotinamide [extracellular]
   Evidence: PMID 17928533

1622. MAR04980
   thymine [cytosol] <=> thymine [extracellular]
   Genes: SLC29A2
   Evidence: PMID 12838422, 168203, 3728675, 8438778, 12006583, 14747464, 16595656, 17187757, 17279066, 6778226, 7479738, 7419607, 1260500

1623. MAR04985
   guanine [cytosol] => guanine [extracellular]
   Genes: SLC29A2
   Evidence: PMID 12838422, 168203, 3728675, 8438778, 12006583, 14747464, 16595656, 17187757, 17279066, 6778226, 7479738, 7419607, 1260500 Closed in the default model.

1624. MAR04990
   H2S [cytosol] <=> H2S [extracellular]

1625. MAR04993
   pyridoxine [cytosol] <=> pyridoxine [extracellular]
   Evidence: PMID 14977409

1626. MAR04994
   spermidine [cytosol] <=> spermidine [extracellular]
   Genes: SLC22A1
   Evidence: PMID 1526979

1627. MAR04996
   glucosamine [extracellular] => glucosamine [cytosol]
   Genes: SLC2A1 or SLC2A2 or SLC2A4
   Evidence: PMID 12750891

1628. MAR05000
   ethanol [cytosol] <=> ethanol [extracellular]

1629. MAR05002
   ribitol [cytosol] <=> ribitol [extracellular]
   Evidence: PMID 15234337

1630. MAR05005
   bilirubin [extracellular] + Na+ [extracellular] => bilirubin [cytosol] + Na+ [cytosol]
   Genes: CP
   Evidence: PMID 11023036, 1554704, 18021224, 4553030, 8725559 Closed in the default model.

1631. MAR05009
   NO [cytosol] <=> NO [extracellular]

1632. MAR05010
   pyridoxamine [cytosol] <=> pyridoxamine [extracellular]
   Evidence: PMID 14977409

1633. MAR05011
   methylglyoxal [cytosol] <=> methylglyoxal [extracellular]

1634. MAR05020
   D-3-amino-isobutanoate [cytosol] => D-3-amino-isobutanoate [extracellular]

1635. MAR05023
   NH4+ [cytosol] => NH4+ [extracellular]
   Genes: RHAG Closed in the default model.

1636. MAR05198
   albumin [cytosol] => albumin [extracellular]
   Evidence: PMID 15843442, 2396980, 3578517, 9160046 Closed in the default model.

1637. MAR05197
   albumin [extracellular] => albumin [lysosome]
   Evidence: PMID 15843442, 2396980, 3578517, 9160046 Closed in the default model.

1638. MAR05200
   antichymotrypsin [cytosol] => antichymotrypsin [extracellular] Closed in the default model.

1639. MAR05199
   antichymotrypsin [extracellular] => antichymotrypsin [lysosome] Closed in the default model.

1640. MAR05202
   antitrypsin [cytosol] => antitrypsin [extracellular]
   Evidence: PMID 12023832, 15843442, 2396980, 3578517, 7544533, 9160046 Closed in the default model.

1641. MAR05201
   antitrypsin [extracellular] => antitrypsin [lysosome]
   Evidence: PMID 12023832, 15843442, 2396980, 3578517, 7544533, 9160046 Closed in the default model.

1642. MAR05206
   apoA1 [cytosol] <=> apoA1 [extracellular]
   Evidence: PMID 15976321, 16680030

1643. MAR05204
   apoA1 [extracellular] => apoA1 [lysosome]
   Evidence: PMID 12006608 Closed in the default model.

1644. MAR05213
   fibrinogen [cytosol] => fibrinogen [extracellular]
   Evidence: PMID 10766195, 11460506, 18676163, 2695254 Closed in the default model.

1645. MAR05212
   fibrinogen [extracellular] => fibrinogen [lysosome]
   Evidence: PMID 10766195, 11460506, 18676163, 2695254 Closed in the default model.

1646. MAR05215
   haptoglobin [cytosol] => haptoglobin [extracellular] Closed in the default model.

1647. MAR05214
   haptoglobin [extracellular] => haptoglobin [lysosome] Closed in the default model.

1648. MAR05216
   plasminogen [cytosol] => plasminogen [extracellular] Closed in the default model.

1649. MAR05217
   plasminogen [extracellular] => plasminogen [lysosome] Closed in the default model.

1650. MAR05219
   prothrombin [cytosol] => prothrombin [extracellular] Closed in the default model.

1651. MAR05218
   prothrombin [extracellular] => prothrombin [lysosome] Closed in the default model.

1652. MAR05221
   MAM00186c [cytosol] => MAM00186s [extracellular] Closed in the default model.

1653. MAR05220
   MAM00186s [extracellular] => MAM00186l [lysosome] Closed in the default model.

1654. MAR05231
   LPL [cytosol] => LPL [extracellular] Closed in the default model.

1655. MAR05232
   HDL remnant [extracellular] => HDL remnant [lysosome] Closed in the default model.

1656. MAR05236
   HDL [endoplasmic reticulum] => HDL [extracellular]

1657. MAR05237
   LDL remnant [extracellular] => LDL remnant [lysosome]

1658. MAR05240
   LDL [endoplasmic reticulum] => LDL [extracellular] Closed in the default model.

1659. MAR05246
   chylomicron remnant [extracellular] => chylomicron remnant [lysosome]
   Genes: LDLR Closed in the default model.

1660. MAR05295, EC 3.6.3.9
   ATP [cytosol] + H2O [cytosol] + K+ [extracellular] + Na+ [cytosol] => ADP [cytosol] + H+ [cytosol] + K+ [cytosol] + Na+ [extracellular] + Pi [cytosol]
   Genes: (ATP1B4 and FXYD2 and ATP1A1) or (ATP1A2 and ATP1B2 and FXYD2) or (ATP1A2 and ATP1B3 and FXYD2) or (ATP1B4 and ATP1A3 and FXYD2) or (ATP1A3 and FXYD2 and ATP1B1) or (ATP1A3 and ATP1B2 and FXYD2) or (ATP1B3 and ATP1A3 and FXYD2) or (ATP1B4 and ATP1A4 and FXYD2) or (ATP1A4 and FXYD2 and ATP1B1) or (ATP1B2 and ATP1A4 and FXYD2) or (ATP1B3 and ATP1A4 and FXYD2) or (FXYD2 and ATP1B1 and ATP1A1) or (ATP1B2 and FXYD2 and ATP1A1) or (ATP1B3 and FXYD2 and ATP1A1) or (ATP1A2 and ATP1B4 and FXYD2) or (ATP1A2 and FXYD2 and ATP1B1)
   Evidence: PMID 2835623, 6258180 Closed in the default model.

1661. MAR05296
   methanol [cytosol] <=> methanol [extracellular]

1662. MAR05303
   ATP [cytosol] <=> ATP [extracellular]
   Evidence: PMID 10913128, 11147574, 11557556, 12269403, 14613890, 15210701, 15958381, 17124168, 179827, 18697206, 3031070, 3244197, 9305892

1663. MAR05413
   H+ [extracellular] + Pi [extracellular] => H+ [cytosol] + Pi [cytosol]
   Genes: SLC20A1 or SLC20A2 Closed in the default model.

1664. MAR05429
   ATP [cytosol] + H2O [cytosol] + 2 K+ [extracellular] + 3 Na+ [cytosol] => ADP [cytosol] + H+ [cytosol] + 2 K+ [cytosol] + 3 Na+ [extracellular] + Pi [cytosol]
   Genes: (ATP1B4 and FXYD2 and ATP1A1) or (ATP1A2 and ATP1B2 and FXYD2) or (ATP1A2 and ATP1B3 and FXYD2) or (ATP1B4 and ATP1A3 and FXYD2) or (ATP1A3 and FXYD2 and ATP1B1) or (ATP1A3 and ATP1B2 and FXYD2) or (ATP1B3 and ATP1A3 and FXYD2) or (ATP1B4 and ATP1A4 and FXYD2) or (ATP1A4 and FXYD2 and ATP1B1) or (ATP1B2 and ATP1A4 and FXYD2) or (ATP1B3 and ATP1A4 and FXYD2) or (FXYD2 and ATP1B1 and ATP1A1) or (ATP1B2 and FXYD2 and ATP1A1) or (ATP1B3 and FXYD2 and ATP1A1) or (ATP1A2 and ATP1B4 and FXYD2) or (ATP1A2 and FXYD2 and ATP1B1) Closed in the default model.

1665. MAR05430
   H+ [cytosol] + Na+ [extracellular] => H+ [extracellular] + Na+ [cytosol]
   Genes: SLC9A3 or SLC9A1 or SLC9A2 or SLC9A5 or SLC9A4 or SLC9A9 Closed in the default model.

1666. MAR05433
   K+ [cytosol] => K+ [extracellular]
   Genes: (ABCC8 and KCNJ8) or (ABCC9 and KCNJ8) or (ABCC8 and KCNJ11) or (ABCC9 and KCNJ11) Closed in the default model.

1667. MAR05435
   2 Na+ [extracellular] + taurolithocholate [extracellular] => 2 Na+ [cytosol] + taurolithocholate [cytosol]
   Genes: SLC10A1 or SLC10A2
   Evidence: PMID 11076396, 11819755, 17404808, 6384004 Closed in the default model.

1668. MAR05436
   glycolithocholate [extracellular] + 2 Na+ [extracellular] => glycolithocholate [cytosol] + 2 Na+ [cytosol]
   Genes: SLC10A1 or SLC10A2
   Evidence: PMID 11076396, 11819755, 17404808, 6384004 Closed in the default model.

1669. MAR05437
   2 Na+ [extracellular] + tauroursodeoxycholate [extracellular] => 2 Na+ [cytosol] + tauroursodeoxycholate [cytosol]
   Genes: SLC10A1 or SLC10A2
   Evidence: PMID 11076396, 11819755, 17404808, 6384004 Closed in the default model.

1670. MAR05438
   glycoursodeoxycholate [extracellular] + 2 Na+ [extracellular] => glycoursodeoxycholate [cytosol] + 2 Na+ [cytosol]
   Genes: SLC10A1 or SLC10A2
   Evidence: PMID 11076396, 11819755, 17404808, 6384004 Closed in the default model.

1671. MAR05440
   bilirubin [extracellular] => bilirubin [cytosol]
   Evidence: PMID 12883891, 12856180, 11023036, 1554704, 18021224, 4553030, 793184, 8725559, 8781017, 12739169 Closed in the default model.

1672. MAR05993
   citrate [extracellular] + H+ [extracellular] => citrate [cytosol] + H+ [cytosol] Closed in the default model.

1673. MAR05994
   citrate [extracellular] + Na+ [extracellular] => citrate [cytosol] + Na+ [cytosol]
   Genes: SLC13A2 or SLC13A5 Closed in the default model.

1674. MAR05995
   citrate [extracellular] + 2 Na+ [extracellular] => citrate [cytosol] + 2 Na+ [cytosol]
   Genes: SLC13A2 Closed in the default model.

1675. MAR05996
   citrate [extracellular] + 3 Na+ [extracellular] => citrate [cytosol] + 3 Na+ [cytosol]
   Genes: SLC7A6 or SLC13A3
   Evidence: PMID 12739168, 12915942 Closed in the default model.

1676. MAR05997
   citrate [extracellular] + 4 Na+ [extracellular] => citrate [cytosol] + 4 Na+ [cytosol]
   Genes: SLC13A5
   Evidence: PMID 12915942

1677. MAR06057
   Na+ [extracellular] + Pi [extracellular] => Na+ [cytosol] + Pi [cytosol]
   Genes: SLC17A1
   Evidence: PMID 12811560 Closed in the default model.

1678. MAR06247
   prostaglandin F2alpha [extracellular] => prostaglandin F2alpha [cytosol]
   Genes: SLC22A2 or SLC22A3 or SLCO2A1 or SLC22A1
   Evidence: PMID 12883891, 12856180, 11023036, 1554704, 18021224, 4553030, 793184, 8725559, 8781017, 12739169

1679. MAR06252
   20-hydroxy-arachidonate [cytosol] => 20-hydroxy-arachidonate [extracellular]
   Evidence: PMID 12883891, 12856180, 11023036, 1554704, 18021224, 4553030, 793184, 8725559, 8781017, 12739169 Closed in the default model.

1680. MAR06266
   prostaglandin D2 [extracellular] => prostaglandin D2 [cytosol]
   Genes: SLCO2A1
   Evidence: PMID 12883891, 12856180, 11023036, 1554704, 18021224, 4553030, 793184, 8725559, 8781017, 12739169 Closed in the default model.

1681. MAR06406
   ATP [cytosol] + H2O [cytosol] + lipoic acid [extracellular] + 2 Na+ [extracellular] => ADP [cytosol] + H+ [cytosol] + lipoic acid [cytosol] + 2 Na+ [cytosol] + Pi [cytosol]
   Genes: SLC5A6
   Evidence: PMID 16415531 Closed in the default model.

1682. MAR06424
   alpha-tocotrienol [cytosol] <=> alpha-tocotrienol [extracellular]

1683. MAR06439
   gamma-tocotrienol [extracellular] => gamma-tocotrienol [cytosol] Closed in the default model.

1684. MAR06440
   gamma-tocotrienol [cytosol] => gamma-tocotrienol [endoplasmic reticulum] Closed in the default model.

1685. MAR06462
   gamma-tocopherol [cytosol] <=> gamma-tocopherol [extracellular]

1686. MAR06474
   alpha-tocopherol [cytosol] <=> alpha-tocopherol [extracellular]
   Genes: NPC1L1 and SCARB1

1687. MAR06512
   FAD [cytosol] <=> FAD [extracellular]
   Genes: MTREX or PHPT1 or MTMR1 or PLPP1 or TRNT1 or MTMR2 or SGPP1 or MTMR6 or PLPP2 or PLPP3 or SGPP2
   Evidence: PMID 14977409, 17466261

1688. MAR06516
   hydrogen-cyanide [cytosol] <=> hydrogen-cyanide [extracellular]

1689. MAR06628
   retinol [extracellular] => retinol [cytosol]
   Genes: (RBP1 and STRA6 and RBP4) or (RBP2 and STRA6 and RBP4)

1690. MAR06629
   retinol [cytosol] <=> retinol [endoplasmic reticulum]

1691. MAR07109
   benzo[a]pyrene [extracellular] => benzo[a]pyrene [cytosol] Closed in the default model.

1692. MAR07111
   naphthalene [extracellular] => naphthalene [cytosol] Closed in the default model.

1693. MAR07113
   aflatoxin B1 [extracellular] => aflatoxin B1 [cytosol] Closed in the default model.

1694. MAR07115
   trichloroethene [extracellular] => trichloroethene [cytosol] Closed in the default model.

1695. MAR07117
   bromobenzene [extracellular] => bromobenzene [cytosol] Closed in the default model.

1696. MAR07119
   7,12-dimethylbenz[a]anthracene [extracellular] => 7,12-dimethylbenz[a]anthracene [cytosol] Closed in the default model.

1697. MAR07121
   4-(n-nitrosomethylamino)-1-(3-pyridyl)-1-butanone [extracellular] => 4-(n-nitrosomethylamino)-1-(3-pyridyl)-1-butanone [cytosol] Closed in the default model.

1698. MAR07123
   1-nitronaphthalene [extracellular] => 1-nitronaphthalene [cytosol] Closed in the default model.

1699. MAR07125
   1,1-dichloroethylene [extracellular] => 1,1-dichloroethylene [cytosol] Closed in the default model.

1700. MAR07127
   1,2-dibromoethane [extracellular] => 1,2-dibromoethane [cytosol] Closed in the default model.

1701. MAR07223
   heparan sulfate proteoglycan [Golgi apparatus] => heparan sulfate proteoglycan [extracellular]

1702. MAR07224
   heparan sulfate proteoglycan [extracellular] => heparan sulfate proteoglycan [lysosome]

1703. MAR07253
   xylitol [cytosol] <=> xylitol [extracellular]

1704. MAR07372
   keratan sulfate I [Golgi apparatus] => keratan sulfate I [extracellular] Closed in the default model.

1705. MAR07374
   keratan sulfate I [extracellular] => keratan sulfate I [lysosome]

1706. MAR07453
   keratan sulfate II (core 2-linked) [Golgi apparatus] => keratan sulfate II (core 2-linked) [extracellular] Closed in the default model.

1707. MAR07454
   keratan sulfate II (core 2-linked) [extracellular] => keratan sulfate II (core 2-linked) [lysosome]

1708. MAR07482
   keratan sulfate II (core 4-linked) [Golgi apparatus] => keratan sulfate II (core 4-linked) [extracellular] Closed in the default model.

1709. MAR07483
   keratan sulfate II (core 4-linked) [extracellular] => keratan sulfate II (core 4-linked) [lysosome]

1710. MAR07499
   chondroitin sulfate A (GalNAc4S-GlcA) proteoglycan [Golgi apparatus] => chondroitin sulfate A (GalNAc4S-GlcA) proteoglycan [extracellular]
   Genes: SLC29A2 Closed in the default model.

1711. MAR07500
   chondroitin sulfate A (GalNAc4S-GlcA) proteoglycan [extracellular] => chondroitin sulfate A (GalNAc4S-GlcA) proteoglycan [lysosome]

1712. MAR07511
   chondroitin sulfate B - dermatan sulfate (IdoA2S-GalNAc4S) proteoglycan [Golgi apparatus] => chondroitin sulfate B - dermatan sulfate (IdoA2S-GalNAc4S) proteoglycan [extracellular] Closed in the default model.

1713. MAR07512
   chondroitin sulfate B - dermatan sulfate (IdoA2S-GalNAc4S) proteoglycan [extracellular] => chondroitin sulfate B - dermatan sulfate (IdoA2S-GalNAc4S) proteoglycan [lysosome]

1714. MAR07523
   chondroitin sulfate C (GalNAc6S-GlcA) proteoglycan [Golgi apparatus] => chondroitin sulfate C (GalNAc6S-GlcA) proteoglycan [extracellular] Closed in the default model.

1715. MAR07524
   chondroitin sulfate C (GalNAc6S-GlcA) proteoglycan [extracellular] => chondroitin sulfate C (GalNAc6S-GlcA) proteoglycan [lysosome]

1716. MAR07539
   chondroitin sulfate D (GlcNAc6S-GlcA2S) proteoglycan [Golgi apparatus] => chondroitin sulfate D (GlcNAc6S-GlcA2S) proteoglycan [extracellular] Closed in the default model.

1717. MAR07540
   chondroitin sulfate D (GlcNAc6S-GlcA2S) proteoglycan [extracellular] => chondroitin sulfate D (GlcNAc6S-GlcA2S) proteoglycan [lysosome]

1718. MAR07555
   chondroitin sulfate E (GalNAc4,6diS-GlcA) proteoglycan [Golgi apparatus] => chondroitin sulfate E (GalNAc4,6diS-GlcA) proteoglycan [extracellular] Closed in the default model.

1719. MAR07556
   chondroitin sulfate E (GalNAc4,6diS-GlcA) proteoglycan [extracellular] => chondroitin sulfate E (GalNAc4,6diS-GlcA) proteoglycan [lysosome]

1720. MAR07579
   PA6 [Golgi apparatus] => PA6 [extracellular] Closed in the default model.

1721. MAR07581
   PA6 [extracellular] => PA6 [lysosome]

1722. MAR07583
   n2m2nmasn [Golgi apparatus] <=> n2m2nmasn [extracellular]

1723. MAR07584
   n2m2nmasn [extracellular] => n2m2nmasn [lysosome] Closed in the default model.

1724. MAR07608
   2-acetyl-1-alkyl-sn-glycero-3-phosphocholine [cytosol] <=> 2-acetyl-1-alkyl-sn-glycero-3-phosphocholine [extracellular]

1725. MAR07609
   1-organyl-2-lyso-sn-glycero-3-phosphocholine [cytosol] => 1-organyl-2-lyso-sn-glycero-3-phosphocholine [extracellular] Closed in the default model.

1726. MAR07634
   3 5-hydroxy-L-tryptophan [cytosol] + 2 ATP [cytosol] + 2 H2O [cytosol] => 3 5-hydroxy-L-tryptophan [extracellular] + 2 ADP [cytosol] + 2 H+ [cytosol] + 2 Pi [cytosol]
   Genes: SLC18A1 or SLC18A2

1727. MAR07635
   3 adrenaline [cytosol] + 2 ATP [cytosol] + 2 H2O [cytosol] => 2 ADP [cytosol] + 3 adrenaline [extracellular] + 2 H+ [cytosol] + 2 Pi [cytosol]
   Genes: SLC18A1 or SLC18A2

1728. MAR07679
   1-methylnicotinamide [cytosol] + ATP [cytosol] + H2O [cytosol] => 1-methylnicotinamide [extracellular] + ADP [cytosol] + H+ [cytosol] + Pi [cytosol] Closed in the default model.

1729. MAR09618
   1-methylnicotinamide [cytosol] <=> 1-methylnicotinamide [extracellular]
   Genes: SLC22A2 or SLC22A1

1730. MAR07680
   cys-gly [extracellular] + 2 H+ [extracellular] => cys-gly [cytosol] + 2 H+ [cytosol]
   Genes: SLC15A1 or SLC15A2 Closed in the default model.

1731. MAR07690
   PNP [cytosol] => PNP [extracellular] Closed in the default model.

1732. MAR07691
   ATP [cytosol] + cAMP [cytosol] + H2O [cytosol] => ADP [cytosol] + cAMP [extracellular] + H+ [cytosol] + Pi [cytosol]
   Genes: ABCC5 or ABCC11 or ABCC4

1733. MAR07692
   ATP [cytosol] + cGMP [cytosol] + H2O [cytosol] => ADP [cytosol] + cGMP [extracellular] + H+ [cytosol] + Pi [cytosol]
   Genes: ABCC5 or ABCC11 or ABCC4

1734. MAR07735
   heme [cytosol] <=> heme [extracellular]
   Genes: SLC46A1
   Evidence: PMID 17129779

1735. MAR07774
   NAD+ [cytosol] => NAD+ [extracellular]

1736. MAR07781
   ADP [cytosol] => ADP [extracellular]

1737. MAR07787
   CTP [cytosol] => CTP [extracellular] Closed in the default model.

1738. MAR07798
   CO [cytosol] <=> CO [extracellular]

1739. MAR07896
   ethanolamine [cytosol] <=> ethanolamine [extracellular]

1740. MAR07898
   ITP [cytosol] => ITP [extracellular] Closed in the default model.

1741. MAR07900
   dITP [cytosol] => dITP [extracellular] Closed in the default model.

1742. MAR07903
   malonate [cytosol] => malonate [extracellular] Closed in the default model.

1743. MAR07904
   Na+ [extracellular] + selenate [extracellular] => Na+ [cytosol] + selenate [cytosol]
   Genes: SLC13A1 Closed in the default model.

1744. MAR07905
   ADP-ribose [cytosol] => ADP-ribose [extracellular]
   Genes: CD38 Closed in the default model.

1745. MAR07906
   dihydroneopterin [cytosol] => dihydroneopterin [extracellular] Closed in the default model.

1746. MAR07961
   6beta-hydroxytestosterone [cytosol] => 6beta-hydroxytestosterone [extracellular] Closed in the default model.

1747. MAR07964
   ATP [cytosol] + estrone-glucuronide [cytosol] + H2O [cytosol] => ADP [cytosol] + estrone-glucuronide [extracellular] + H+ [cytosol] + Pi [cytosol]
   Genes: ABCC3 Closed in the default model.

1748. MAR07967
   androsterone-glucuronide [cytosol] + ATP [cytosol] + H2O [cytosol] => ADP [cytosol] + androsterone-glucuronide [extracellular] + H+ [cytosol] + Pi [cytosol]
   Genes: ABCC1

1749. MAR07975
   5alpha-dihydrotestosterone-sulfate [cytosol] => 5alpha-dihydrotestosterone-sulfate [extracellular] Closed in the default model.

1750. MAR07979
   testosterone sulfate [cytosol] => testosterone sulfate [extracellular] Closed in the default model.

1751. MAR07982
   ATP [cytosol] + etiocholan-3alpha-ol-17-one 3-glucuronide [cytosol] + H2O [cytosol] => ADP [cytosol] + etiocholan-3alpha-ol-17-one 3-glucuronide [extracellular] + H+ [cytosol] + Pi [cytosol]
   Genes: ABCC1

1752. MAR07986
   16-glucuronide-estriol [cytosol] + ATP [cytosol] + H2O [cytosol] => 16-glucuronide-estriol [extracellular] + ADP [cytosol] + H+ [cytosol] + Pi [cytosol]
   Genes: ABCC1 Closed in the default model.

1753. MAR07990
   5alpha-dihydrotestosterone-glucuronide [cytosol] + ATP [cytosol] + H2O [cytosol] => 5alpha-dihydrotestosterone-glucuronide [extracellular] + ADP [cytosol] + H+ [cytosol] + Pi [cytosol]
   Genes: ABCC1 Closed in the default model.

1754. MAR07994
   vitamin D2 [cytosol] <=> vitamin D2 [extracellular]

1755. MAR07997
   25-hydroxyvitamin D2 [cytosol] <=> 25-hydroxyvitamin D2 [extracellular]

1756. MAR08010
   calcidiol [cytosol] <=> calcidiol [extracellular]

1757. MAR08023
   [protein]-L-lysine [cytosol] => [protein]-L-lysine [extracellular] Closed in the default model.

1758. Peptide (Lysine) Nuclear Transport via Diffusion (MAR01597), EC 3.1.4.17
   [protein]-L-lysine [extracellular] => [protein]-L-lysine [nucleus] Closed in the default model.

1759. MAR08024
   [protein]-L-lysine [cytosol] <=> [protein]-L-lysine [nucleus]

1760. MAR08031
   debrisoquin [cytosol] <=> debrisoquin [extracellular]
   Genes: SLC22A2

1761. MAR08033
   4-hydroxy-debrisoquine [cytosol] <=> 4-hydroxy-debrisoquine [extracellular]

1762. MAR08035
   4-nitrocatechol [cytosol] => 4-nitrocatechol [extracellular] Closed in the default model.

1763. MAR08039
   coumarin [cytosol] => coumarin [extracellular] Closed in the default model.

1764. MAR08041
   umbelliferone [cytosol] => umbelliferone [extracellular] Closed in the default model.

1765. MAR08042
   antipyrine [cytosol] => antipyrine [extracellular] Closed in the default model.

1766. MAR08044
   edaravone [cytosol] => edaravone [extracellular] Closed in the default model.

1767. MAR08045
   omeprazole [cytosol] <=> omeprazole [extracellular]

1768. MAR08047
   5-hydroxy-omeprazole [cytosol] <=> 5-hydroxy-omeprazole [extracellular]

1769. MAR08048
   paclitaxel [cytosol] => paclitaxel [extracellular] Closed in the default model.

1770. MAR08050
   6-hydroxypaclitaxel [cytosol] => 6-hydroxypaclitaxel [extracellular] Closed in the default model.

1771. MAR08051
   tolbutamide [cytosol] => tolbutamide [extracellular] Closed in the default model.

1772. MAR08053
   4-hydroxy-tolbutamide [cytosol] => 4-hydroxy-tolbutamide [extracellular] Closed in the default model.

1773. MAR08054
   nifedipine [cytosol] => nifedipine [extracellular] Closed in the default model.

1774. MAR08056
   hydroxy-nifedipine [cytosol] => hydroxy-nifedipine [extracellular] Closed in the default model.

1775. MAR08057
   ebastine [cytosol] => ebastine [extracellular] Closed in the default model.

1776. MAR08061
   hydroxylated-ebastine [cytosol] => hydroxylated-ebastine [extracellular] Closed in the default model.

1777. MAR08073
   deoxyribose [cytosol] => deoxyribose [extracellular] Closed in the default model.

1778. MAR08079
   2-methylcitrate [cytosol] <=> 2-methylcitrate [extracellular]

1779. MAR08080
   3,4-dihydroxyphenylethyleneglycol [cytosol] <=> 3,4-dihydroxyphenylethyleneglycol [extracellular]

1780. MAR08095
   norepinephrine sulfate [cytosol] => norepinephrine sulfate [extracellular]

1781. MAR08101
   4-nitrophenyl-sulfate [cytosol] => 4-nitrophenyl-sulfate [extracellular] Closed in the default model.

1782. MAR08103
   4-pyridoxate [cytosol] + ATP [cytosol] + H2O [cytosol] => 4-pyridoxate [extracellular] + ADP [cytosol] + H+ [cytosol] + Pi [cytosol]

1783. MAR08104
   5-alpha-dihydrotestosterone [cytosol] <=> 5-alpha-dihydrotestosterone [extracellular]

1784. MAR08154
   gal-glcnac-gal-globoside [cytosol] => gal-glcnac-gal-globoside [extracellular] Closed in the default model.

1785. MAR08158
   sialyl(1,3)-sialyl(2,6)-galactosylgloboside [cytosol] => sialyl(1,3)-sialyl(2,6)-galactosylgloboside [extracellular] Closed in the default model.

1786. MAR08161
   sialyl(2,3)-sialyl(2,6)-galactosylgloboside [cytosol] => sialyl(2,3)-sialyl(2,6)-galactosylgloboside [extracellular] Closed in the default model.

1787. MAR08164
   disialylgalactosylgloboside [cytosol] => disialylgalactosylgloboside [extracellular] Closed in the default model.

1788. MAR08214
   digalactosylceramidesulfate [cytosol] => digalactosylceramidesulfate [extracellular] Closed in the default model.

1789. MAR08223
   fucosyl-galactosylgloboside [cytosol] => fucosyl-galactosylgloboside [extracellular] Closed in the default model.

1790. MAR08225
   acetyl-CoA [cytosol] => acetyl-CoA [Golgi apparatus]
   Genes: SLC33A1 Closed in the default model.

1791. MAR08229
   9-O-acetylated-GD3 [cytosol] <=> 9-O-acetylated-GD3 [extracellular]

1792. MAR08231
   9-O-acetylated-GT3 [cytosol] => 9-O-acetylated-GT3 [extracellular] Closed in the default model.

1793. MAR08240
   sphinganine-1-phosphate [cytosol] <=> sphinganine-1-phosphate [extracellular]

1794. MAR08247
   sphingosylphosphorylcholine [cytosol] => sphingosylphosphorylcholine [extracellular] Closed in the default model.

1795. MAR08253
   galgalgalthcrm heparan sulfate [cytosol] => galgalgalthcrm heparan sulfate [extracellular] Closed in the default model.

1796. MAR08266
   fucacgalfucgalacglcgalgluside heparan sulfate [cytosol] => fucacgalfucgalacglcgalgluside heparan sulfate [extracellular] Closed in the default model.

1797. MAR08270
   fucgalfucgalacglcgalgluside heparan sulfate [cytosol] => fucgalfucgalacglcgalgluside heparan sulfate [extracellular] Closed in the default model.

1798. MAR08273
   glycolipid [cytosol] => glycolipid [extracellular] Closed in the default model.

1799. MAR08283
   galfuc12gal14acglcgalgluside heparan sulfate [cytosol] => galfuc12gal14acglcgalgluside heparan sulfate [extracellular] Closed in the default model.

1800. MAR08290
   type III A glycolipid [cytosol] => type III A glycolipid [extracellular] Closed in the default model.

1801. MAR08297
   type IIIAb [cytosol] => type IIIAb [extracellular] Closed in the default model.

1802. MAR08300
   galfucgalacglcgal14acglcgalgluside heparan sulfate [cytosol] => galfucgalacglcgal14acglcgalgluside heparan sulfate [extracellular] Closed in the default model.

1803. MAR08304
   galgalfucfucgalacglcgalacglcgal14acglcgalgluside heparan sulfate [cytosol] => galgalfucfucgalacglcgalacglcgal14acglcgalgluside heparan sulfate [extracellular] Closed in the default model.

1804. MAR08311
   fucfucfucgalacglc13galacglcgal14acglcgalgluside heparan sulfate [cytosol] => fucfucfucgalacglc13galacglcgal14acglcgalgluside heparan sulfate [extracellular] Closed in the default model.

1805. MAR08313
   fucfuc132galacglcgal14acglcgalgluside heparan sulfate [cytosol] => fucfuc132galacglcgal14acglcgalgluside heparan sulfate [extracellular] Closed in the default model.

1806. MAR08315
   fucfucfucgalacglcgal14acglcgalgluside heparan sulfate [cytosol] => fucfucfucgalacglcgal14acglcgalgluside heparan sulfate [extracellular] Closed in the default model.

1807. MAR08321
   IV3Neu5Ac,III4Fuc-Lc4Cer [cytosol] => IV3Neu5Ac,III4Fuc-Lc4Cer [extracellular] Closed in the default model.

1808. MAR08324
   lacto-N-fucopentaosyl-III-ceramide [cytosol] => lacto-N-fucopentaosyl-III-ceramide [extracellular] Closed in the default model.

1809. MAR08329
   3,8-LD1 [cytosol] => 3,8-LD1 [extracellular] Closed in the default model.

1810. MAR08336
   III3Fuc-nLc6Cer [cytosol] => III3Fuc-nLc6Cer [extracellular] Closed in the default model.

1811. MAR08339
   VI3NeuAc-nLc6Cer [cytosol] => VI3NeuAc-nLc6Cer [extracellular] Closed in the default model.

1812. MAR08340
   L-arabinose [cytosol] <=> L-arabinose [extracellular]

1813. MAR08343
   L-arabitol [cytosol] => L-arabitol [extracellular]

1814. MAR08374
   chitin-component [cytosol] => chitin-component [extracellular] Closed in the default model.

1815. MAR08408
   H2O2 [cytosol] <=> H2O2 [extracellular]

1816. MAR08420
   2,6-dimethylheptanoyl-carnitine [cytosol] <=> 2,6-dimethylheptanoyl-carnitine [extracellular]

1817. MAR08520
   1-alkyl-2-lysoglycerol-3-phosphocholine [cytosol] => 1-alkyl-2-lysoglycerol-3-phosphocholine [extracellular] Closed in the default model.

1818. MAR08536
   tyramine-O-sulfate [cytosol] => tyramine-O-sulfate [extracellular] Closed in the default model.

1819. MAR08567
   maltodecaose [cytosol] => maltodecaose [extracellular] Closed in the default model.

1820. MAR08586
   maltose [cytosol] <=> maltose [extracellular]
   Genes: SLC2A3

1821. MAR08593
   androsterone [cytosol] <=> androsterone [extracellular]

1822. MAR08595
   limonene [cytosol] <=> limonene [extracellular]

1823. MAR08597
   (-)-trans-carveol [cytosol] <=> (-)-trans-carveol [extracellular]

1824. MAR08599
   perillyl alcohol [cytosol] => perillyl alcohol [extracellular] Closed in the default model.

1825. MAR08600
   (+)-alpha-pinene [cytosol] => (+)-alpha-pinene [extracellular] Closed in the default model.

1826. MAR08602
   alpha-pinene-oxide [cytosol] => alpha-pinene-oxide [extracellular] Closed in the default model.

1827. MAR08612
   aquacob(III)alamin [extracellular] => aquacob(III)alamin [cytosol]

1828. MAR08636
   cytosine [cytosol] <=> cytosine [extracellular]
   Genes: SLC29A2

1829. MAR08678
   cortisol [cytosol] <=> cortisol [extracellular]

1830. MAR08679
   corticosterone [cytosol] <=> corticosterone [extracellular]

1831. MAR08686
   3-mercaptolactate-cysteine-disulfide [cytosol] => 3-mercaptolactate-cysteine-disulfide [extracellular] Closed in the default model.

1832. MAR08696
   beta-carotene [cytosol] <=> beta-carotene [extracellular]

1833. MAR08723
   dopamine-3-O-sulfate [cytosol] => dopamine-3-O-sulfate [extracellular]

1834. MAR08732
   3 Na+ [extracellular] + selenate [extracellular] => 3 Na+ [cytosol] + selenate [cytosol]
   Genes: SLC13A1

1835. MAR08760
   D-tagatose [extracellular] => D-tagatose [cytosol] Closed in the default model.

1836. MAR08797
   phenylacetylglutamine [cytosol] <=> phenylacetylglutamine [extracellular]

1837. MAR08846
   dehydroascorbic acid [cytosol] => dehydroascorbic acid [extracellular]
   Genes: SLC2A3 or SLC2A1 or SLC2A4 Closed in the default model.

1838. MAR08849
   3,5,3-triiodothyronine-4-sulfate [cytosol] => 3,5,3-triiodothyronine-4-sulfate [extracellular] Closed in the default model.

1839. MAR08850
   ATP [cytosol] + H2O [cytosol] + testosterone glucuronide [cytosol] => ADP [cytosol] + H+ [cytosol] + Pi [cytosol] + testosterone glucuronide [extracellular]
   Genes: ABCC1 Closed in the default model.

1840. MAR08852
   testosterone [cytosol] <=> testosterone [extracellular]

1841. MAR08853
   3 Na+ [extracellular] + thiosulfate [extracellular] => 3 Na+ [cytosol] + thiosulfate [cytosol]
   Genes: SLC13A1 Closed in the default model.

1842. MAR08854
   thromboxane A2 [cytosol] <=> thromboxane A2 [extracellular]

1843. MAR08861
   H2O [cytosol] + urea [cytosol] => H2O [extracellular] + urea [extracellular]
   Genes: SLC14A2 or SLC14A1 Closed in the default model.

1844. MAR08863
   12-hydroxydodecanoic acid [cytosol] <=> 12-hydroxydodecanoic acid [extracellular]

1845. MAR08864
   14-hydroxytetradecanoic acid [cytosol] => 14-hydroxytetradecanoic acid [extracellular] Closed in the default model.

1846. MAR08865
   16-hydroxyhexadecanoic acid [cytosol] => 16-hydroxyhexadecanoic acid [extracellular] Closed in the default model.

1847. MAR08866
   19-hydroxytestosterone [cytosol] => 19-hydroxytestosterone [extracellular] Closed in the default model.

1848. MAR08869
   aflatoxin B1-exo-8,9-epoxide [cytosol] => aflatoxin B1-exo-8,9-epoxide [extracellular] Closed in the default model.

1849. MAR08870
   estradiol-17beta [cytosol] <=> estradiol-17beta [extracellular]

1850. MAR08873
   IV3NeuAc,III3Fuc-nLc4Cer [cytosol] => IV3NeuAc,III3Fuc-nLc4Cer [extracellular] Closed in the default model.

1851. MAR08878
   globoside [cytosol] <=> globoside [extracellular]

1852. MAR08881
   GD1beta [cytosol] <=> GD1beta [extracellular]

1853. MAR08883
   GD1c [cytosol] <=> GD1c [extracellular]

1854. MAR08889
   betaine [extracellular] + 2 Na+ [extracellular] => betaine [cytosol] + 2 Na+ [cytosol]
   Genes: SLC6A12 Closed in the default model.

1855. MAR08892, EC 3.6.3.10
   ATP [cytosol] + H2O [cytosol] + K+ [extracellular] => ADP [cytosol] + H+ [cytosol] + K+ [cytosol] + Pi [cytosol]
   Genes: (ATP4A and ATP4B) or (ATP12A and ATP4B) Closed in the default model.

1856. MAR08893
   glycerate [cytosol] => glycerate [extracellular]

1857. MAR08896
   GP1calpha [cytosol] => GP1calpha [extracellular] Closed in the default model.

1858. MAR08898
   GP1c [cytosol] => GP1c [extracellular] Closed in the default model.

1859. MAR08899
   GQ1balpha [cytosol] <=> GQ1balpha [extracellular]

1860. MAR08901
   GQ1b [cytosol] <=> GQ1b [extracellular]

1861. MAR08903
   GT1a [cytosol] => GT1a [extracellular] Closed in the default model.

1862. MAR08905
   4-hydroxy-17beta-estradiol [cytosol] => 4-hydroxy-17beta-estradiol [extracellular] Closed in the default model.

1863. MAR08907
   4-hydroxyphenylacetate [cytosol] <=> 4-hydroxyphenylacetate [extracellular]

1864. MAR08913
   lactose [Golgi apparatus] => lactose [cytosol] Closed in the default model.

1865. MAR08763
   lactose [cytosol] => lactose [lysosome] Closed in the default model.

1866. MAR08925
   Na+ [extracellular] + NH3 [cytosol] => Na+ [cytosol] + NH3 [extracellular]
   Genes: SLC9A3 or SLC9A1 or SLC9A2 Closed in the default model.

1867. MAR08927
   (1R,2S)-naphthalene 1,2-oxide [cytosol] => (1R,2S)-naphthalene 1,2-oxide [extracellular] Closed in the default model.

1868. MAR08931
   progesterone [cytosol] <=> progesterone [extracellular]

1869. MAR09173
   XTP [cytosol] => XTP [extracellular] Closed in the default model.

1870. MAR09175
   itaconate [cytosol] => itaconate [extracellular] Closed in the default model.

1871. MAR09176
   estriol [cytosol] <=> estriol [extracellular]

1872. MAR09182
   D-arginine [cytosol] <=> D-arginine [extracellular]

1873. MAR09183
   ADP-glucose [cytosol] => ADP-glucose [extracellular] Closed in the default model.

1874. MAR09184
   ADP-mannose [cytosol] => ADP-mannose [extracellular] Closed in the default model.

1875. MAR09185
   D-ribulose [cytosol] <=> D-ribulose [extracellular]

1876. MAR09187
   glucose-1,6-bisphosphate [cytosol] <=> glucose-1,6-bisphosphate [extracellular]

1877. MAR09188
   hyodeoxycholate [cytosol] => hyodeoxycholate [extracellular] Closed in the default model.

1878. MAR09189
   glycodeoxycholate [cytosol] => glycodeoxycholate [extracellular] Closed in the default model.

1879. MAR09192
   adrenaline [cytosol] => adrenaline [extracellular]
   Genes: SLC22A2 or SLC29A4 or SLC22A1 Closed in the default model.

1880. MAR09193
   agmatine [cytosol] => agmatine [extracellular]
   Genes: SLC22A2 Closed in the default model.

1881. MAR09608
   lipoic acid [extracellular] + 2 Na+ [extracellular] => lipoic acid [cytosol] + 2 Na+ [cytosol]
   Genes: SLC5A6

1882. MAR09610
   Na+ [extracellular] + succinate [extracellular] => Na+ [cytosol] + succinate [cytosol]
   Genes: SLC13A2 Closed in the default model.

1883. MAR09636
   L-iduronic acid [cytosol] => L-iduronic acid [extracellular]

1884. MAR09638
   4-aminobutanal [cytosol] <=> 4-aminobutanal [extracellular]

1885. MAR09639
   alloxan [cytosol] => alloxan [extracellular] Closed in the default model.

1886. MAR09641
   sphingosine [cytosol] <=> sphingosine [extracellular]

1887. MAR09642
   ADP-ribose-2-phosphate [cytosol] => ADP-ribose-2-phosphate [extracellular] Closed in the default model.

1888. MAR09643
   G00040 [cytosol] => G00040 [extracellular] Closed in the default model.

1889. MAR09644
   G00079 [cytosol] => G00079 [extracellular] Closed in the default model.

1890. MAR09645
   G00082 [cytosol] <=> G00082 [extracellular]

1891. MAR09647
   V3(NeuAc)2-Gb5Cer [cytosol] => V3(NeuAc)2-Gb5Cer [extracellular] Closed in the default model.

1892. MAR09651
   G00086 [cytosol] => G00086 [extracellular] Closed in the default model.